iML1515_NMN_ED_anaerobic (SystemsBioinformatics/CatProductsAnalysis): glycerol degradation I
Organism: Escherichia coli str. K-12 substr. MG1655
1 reaction.
The model file names no subsystems; reactions are grouped by the subsystem or pathway that their identifiers have in BiGG, VMH, KEGG or MetaCyc, so a group may be only a fragment of its pathway.

Boundary reactions, extracellular space, leaves the system: Glycerol.